Membrane Lipid Metabolism in an organism or community that the file does not name
Subsystem of YH_bin_36_pep (JianfengLiu1/Biohydrogen_GEMs_iMeta), a genome-scale metabolic model of an organism or community that the file does not name. It holds 38 reactions and 7 genes.
The model file names no subsystems; reactions are grouped by the subsystem or pathway that their identifiers have in BiGG, VMH, KEGG or MetaCyc, so a group may be only a fragment of its pathway.

1. 3-ketoacyl-CoA thiolase
   3-Oxohexanoyl-CoA + CoA -> Acetyl-CoA + Butanoyl-CoA  (cytosol)

2. Acetyl-CoA C-acetyltransferase, EC 2.3.1.9
   2 Acetyl-CoA <-> Acetoacetyl-CoA + CoA  (cytosol)
   Genes: YH_bin_36_GM001689
   Rhea 21036, 21037; KEGG R00238; MetaNetX MNXR95194

3. 3-hydroxyacyl-CoA dehydrogenase (acetoacetyl-CoA), EC 1.1.1.35
   Acetoacetyl-CoA + H+ + NADH <-> (S)-3-Hydroxybutanoyl-CoA + NAD+  (cytosol)
   Genes: YH_bin_36_GM002294
   Rhea 30799, 30800; KEGG R01975; MetaNetX MNXR100541

4. 3-hydroxyacyl-CoA dehydratase (3-hydroxybutanoyl-CoA), EC 4.2.1.150, 4.2.1.17, 4.2.1.55
   (S)-3-Hydroxybutanoyl-CoA <-> Crotonoyl-CoA + H2O  (cytosol)
   Genes: YH_bin_36_GM000990 or YH_bin_36_GM001523 or YH_bin_36_GM002293
   Rhea 26558, 26559; KEGG R03026; MetaNetX MNXR97883

5. Acyl-CoA dehydrogenase (butanoyl-CoA)
   Crotonoyl-CoA + FADH2 -> Butanoyl-CoA + FAD  (cytosol)
   Genes: YH_bin_36_GM000544

6. Acyl-CoA dehydrogenase (butanoyl-CoA), EC 1.3.3.6, 1.3.8.1, 1.3.8.7, 1.3.99.-, 1.3.99.3
   Butanoyl-CoA + FAD -> Crotonoyl-CoA + FADH2  (cytosol)
   Genes: YH_bin_36_GM000544
   Rhea 24004, 24005; KEGG R01175; MetaNetX MNXR95302

7. 3-hydroxyacyl-CoA dehydrogenase (acetoacetyl-CoA), EC 1.1.1.35
   (S)-3-Hydroxybutanoyl-CoA + NAD+ -> Acetoacetyl-CoA + H+ + NADH  (cytosol)
   Genes: YH_bin_36_GM002294
   Rhea 30799, 30800; KEGG R01975; MetaNetX MNXR100541

8. Acetyl-CoA C-acyltransferase (hexanoyl-CoA) (r), EC 2.3.1.9
   Acetyl-CoA + Hexanoyl-CoA (n-C6:0CoA) <-> 3-Oxooctanoyl-CoA + CoA  (cytosol)
   MetaNetX MNXR95197

9. 3-hydroxyacyl-CoA dehydrogenase (3-oxooctanoyl-CoA), EC 1.1.1.211, 1.1.1.35
   3-Oxooctanoyl-CoA + H+ + NADH <-> (S)-3-Hydroxyoctanoyl-CoA + NAD+  (cytosol)
   Genes: YH_bin_36_GM002294
   Rhea 31195, 31196; KEGG R04745; MetaNetX MNXR100544

10. 3-hydroxyacyl-CoA dehydratase (3-hydroxyoctanoyl-CoA), EC 4.2.1.17, 4.2.1.74
   (S)-3-Hydroxyoctanoyl-CoA <-> H2O + Trans-Oct-2-enoyl-CoA  (cytosol)
   Genes: YH_bin_36_GM000990 or YH_bin_36_GM001523 or YH_bin_36_GM002293
   Rhea 31199, 31200; KEGG R04746; MetaNetX MNXR97888

11. Acyl-CoA dehydrogenase (octanoyl-CoA), EC 1.3.3.6, 1.3.8.7, 1.3.8.8, 1.3.99.-, 1.3.99.3
   FAD + Octanoyl-CoA (n-C8:0CoA) <-> FADH2 + Trans-Oct-2-enoyl-CoA  (cytosol)
   Genes: YH_bin_36_GM000544
   Rhea 30943, 30944; KEGG R03777; MetaNetX MNXR95304

12. Acetyl-CoA carboxylase, EC 6.4.1.2
   Acetyl-CoA + ATP + Bicarbonate -> ADP + H+ + Malonyl CoA + Phosphate  (cytosol)
   Genes: YH_bin_36_GM001435
   Rhea 11308, 11309; KEGG R00742; MetaNetX MNXR95219

13. Malonyl-CoA-ACP transacylase, EC 2.3.1.-, 2.3.1.0, 2.3.1.39, 2.3.1.85, 2.3.1.86
   Acyl carrier protein + Malonyl CoA <-> CoA + Malonyl-[acyl-carrier protein]  (cytosol)
   KEGG R01626; MetaNetX MNXR101421

14. Acetyl-CoA C-acyltransferase (3-oxovaleryl-CoA)
   Acetyl-CoA + Propanoyl-CoA <-> 3-Ocopentanoyl-CoA + CoA  (cytosol)
   MetaNetX MNXR105195

15. 3-hydroxyacyl-CoA dehydrogenase (3-hydroxyacyl-CoA dehydrogenase (3-oxovaleryl-CoA))
   3-Ocopentanoyl-CoA + H+ + NADH <-> 3-Hydroxypentoyl-CoA + NAD+  (cytosol)
   Genes: YH_bin_36_GM002294
   MetaNetX MNXR100745

16. 3-hydroxyacyl-CoA dehydratase (3-hydroxypentanoyl-CoA)
   3-Hydroxypentoyl-CoA <-> H2O + Pent-2-enoyl-CoA  (cytosol)
   Genes: YH_bin_36_GM000990 or YH_bin_36_GM001523 or YH_bin_36_GM002293
   MetaNetX MNXR105198

17. Acyl-CoA dehydrogenase (hexanoyl-CoA), EC 1.3.99.3
   FAD + Hexanoyl-CoA (n-C6:0CoA) <-> FADH2 + Trans-Hex-2-enoyl-CoA  (cytosol)
   Genes: YH_bin_36_GM000544
   MetaNetX MNXR95303

18. 3-hydroxyacyl-CoA dehydratase (3-hydroxyhexanoyl-CoA), EC 4.2.1.17, 4.2.1.74
   (S)-3-Hydroxyhexanoyl-CoA <-> H2O + Trans-Hex-2-enoyl-CoA  (cytosol)
   Genes: YH_bin_36_GM000990 or YH_bin_36_GM001523 or YH_bin_36_GM002293
   Rhea 30547, 30548; KEGG R04749; MetaNetX MNXR97886

19. Acyl-CoA dehydrogenase (decanoyl-CoA), EC 1.3.99.3
   Decanoyl-CoA (n-C10:0CoA) + FAD <-> Trans-Dec-2-enoyl-CoA + FADH2  (cytosol)
   Genes: YH_bin_36_GM000544
   MetaNetX MNXR95298

20. 3-hydroxyacyl-CoA dehydratase (3-hydroxydecanoyl-CoA), EC 4.2.1.17, 4.2.1.74
   (S)-3-Hydroxydecanoyl-CoA <-> Trans-Dec-2-enoyl-CoA + H2O  (cytosol)
   Genes: YH_bin_36_GM000990 or YH_bin_36_GM001523 or YH_bin_36_GM002293
   Rhea 31191, 31192; KEGG R04744; MetaNetX MNXR97889

21. Acyl-CoA dehydrogenase (dodecanoyl-CoA), EC 1.3.3.6, 1.3.8.7, 1.3.8.8, 1.3.99.-, 1.3.99.3
   Dodecanoyl-CoA (n-C12:0CoA) + FAD <-> Trans-Dodec-2-enoyl-CoA + FADH2  (cytosol)
   Genes: YH_bin_36_GM000544
   Rhea 31039, 31040; KEGG R03857; MetaNetX MNXR95299

22. 3-hydroxyacyl-CoA dehydratase (3-hydroxydodecanoyl-CoA), EC 4.2.1.17, 4.2.1.74
   (S)-3-Hydroxydodecanoyl-CoA <-> Trans-Dodec-2-enoyl-CoA + H2O  (cytosol)
   Genes: YH_bin_36_GM000990 or YH_bin_36_GM001523 or YH_bin_36_GM002293
   Rhea 31075, 31076; KEGG R04170; MetaNetX MNXR97890

23. Acyl-CoA dehydrogenase (tetradecanoyl-CoA), EC 1.3.3.6, 1.3.8.7, 1.3.8.8, 1.3.8.9, 1.3.99.-, 1.3.99.3
   FAD + Tetradecanoyl-CoA (n-C14:0CoA) <-> FADH2 + Trans-Tetradec-2-enoyl-CoA  (cytosol)
   Genes: YH_bin_36_GM000544
   Rhea 28358, 28359; KEGG R03990; MetaNetX MNXR95300

24. 3-cis-2-trans-enoyl-CoA isomerase, EC 5.3.3.8
   Tetradecenoyl-CoA (n-C14:1CoA) <-> Trans-Tetradec-2-enoyl-CoA  (cytosol)
   Genes: YH_bin_36_GM000990 or YH_bin_36_GM001523
   MetaNetX MNXR96940

25. 3-hydroxyacyl-CoA dehydratase (3-hydroxytetradecanoyl-CoA), EC 4.2.1.17, 4.2.1.74
   (S)-3-Hydroxytetradecanoyl-CoA <-> H2O + Trans-Tetradec-2-enoyl-CoA  (cytosol)
   Genes: YH_bin_36_GM000990 or YH_bin_36_GM001523 or YH_bin_36_GM002293
   Rhea 31171, 31172; KEGG R04740; MetaNetX MNXR97891

26. Acyl-CoA dehydrogenase (hexadecanoyl-CoA), EC 1.3.3.6, 1.3.8.7, 1.3.8.8, 1.3.8.9, 1.3.99.-, 1.3.99.3
   FAD + Palmitoyl-CoA (n-C16:0CoA) <-> FADH2 + Trans-Hexadec-2-enoyl-CoA  (cytosol)
   Genes: YH_bin_36_GM000544
   Rhea 30747, 30748; KEGG R01279; MetaNetX MNXR95301

27. 3-cis-2-trans-enoyl-CoA isomerase, EC 5.3.3.8
   Hexadecenoyl-CoA (n-C16:1CoA) <-> Trans-Hexadec-2-enoyl-CoA  (cytosol)
   Genes: YH_bin_36_GM000990 or YH_bin_36_GM001523
   MetaNetX MNXR96941

28. 3-hydroxyacyl-CoA dehydratase (3-hydroxyhexadecanoyl-CoA), EC 4.2.1.17, 4.2.1.74
   (S)-3-Hydroxyhexadecanoyl-CoA <-> H2O + Trans-Hexadec-2-enoyl-CoA  (cytosol)
   Genes: YH_bin_36_GM000990 or YH_bin_36_GM001523 or YH_bin_36_GM002293
   Rhea 31163, 31164; KEGG R04738; MetaNetX MNXR97892

29. Acyl-CoA dehydrogenase (octadecanoyl-CoA)
   FAD + Stearoyl-CoA (n-C18:0CoA) <-> FADH2 + Trans-Octadec-2-enoyl-CoA  (cytosol)
   Genes: YH_bin_36_GM000544
   Rhea 40843, 40844; MetaNetX MNXR95317

30. 3-cis-2-trans-enoyl-CoA isomerase, EC 5.3.3.8
   Octadecenoyl-CoA (n-C18:1CoA) <-> Trans-Octadec-2-enoyl-CoA  (cytosol)
   Genes: YH_bin_36_GM000990 or YH_bin_36_GM001523
   MetaNetX MNXR96942

31. 3-hydroxyacyl-CoA dehydratase (3-hydroxyoctadecanoyl-CoA), EC 4.2.1.134, 4.2.1.17
   (S)-3-Hydroxyoctadecanoyl-CoA <-> H2O + Trans-Octadec-2-enoyl-CoA  (cytosol)
   Genes: YH_bin_36_GM000990 or YH_bin_36_GM001523 or YH_bin_36_GM002293
   MetaNetX MNXR97893

32. 3-hydroxyacyl-CoA dehydrogenase (3-oxohexanoyl-CoA), EC 1.1.1.211, 1.1.1.35
   3-Oxohexanoyl-CoA + H+ + NADH <-> (S)-3-Hydroxyhexanoyl-CoA + NAD+  (cytosol)
   Genes: YH_bin_36_GM002294
   Rhea 31143, 31144; KEGG R04748; MetaNetX MNXR100543

33. 3-hydroxyacyl-CoA dehydrogenase (3-oxodecanoyl-CoA), EC 1.1.1.211, 1.1.1.35
   3-Oxodecanoyl-CoA + H+ + NADH <-> (S)-3-Hydroxydecanoyl-CoA + NAD+  (cytosol)
   Genes: YH_bin_36_GM002294
   Rhea 31187, 31188; KEGG R04743; MetaNetX MNXR100545

34. 3-hydroxyacyl-CoA dehydrogenase (3-oxododecanoyl-CoA), EC 1.1.1.211, 1.1.1.35
   3-Oxododecanoyl-CoA + H+ + NADH <-> (S)-3-Hydroxydodecanoyl-CoA + NAD+  (cytosol)
   Genes: YH_bin_36_GM002294
   Rhea 31179, 31180; KEGG R04741; MetaNetX MNXR100546

35. 3-hydroxyacyl-CoA dehydrogenase (3-oxotetradecanoyl-CoA), EC 1.1.1.211, 1.1.1.35
   3-Oxotetradecanoyl-CoA + H+ + NADH <-> (S)-3-Hydroxytetradecanoyl-CoA + NAD+  (cytosol)
   Genes: YH_bin_36_GM002294
   Rhea 31167, 31168; KEGG R04739; MetaNetX MNXR100547

36. 3-hydroxyacyl-CoA dehydrogenase (3-oxohexadecanoyl-CoA), EC 1.1.1.211, 1.1.1.35
   3-Oxohexadecanoyl-CoA + H+ + NADH <-> (S)-3-Hydroxyhexadecanoyl-CoA + NAD+  (cytosol)
   Genes: YH_bin_36_GM002294
   Rhea 31159, 31160; KEGG R04737; MetaNetX MNXR100548

37. 3-hydroxyacyl-CoA dehydrogenase (3-oxooctadecanoyl-CoA), peroxisomal, EC 1.1.1.35
   3-Oxooctadecanoyl-CoA + H+ + NADH <-> (S)-3-Hydroxyoctadecanoyl-CoA + NAD+  (cytosol)
   Genes: YH_bin_36_GM002294
   MetaNetX MNXR100549

38. 3-hydroxyacyl-CoA dehydrogenase (3-oxooctadecanoyl-CoA), EC 1.1.1.35
   (S)-3-Hydroxyoctadecanoyl-CoA + NAD+ -> 3-Oxooctadecanoyl-CoA + H+ + NADH  (cytosol)
   Genes: YH_bin_36_GM002293
   MetaNetX MNXR100549

Genes: YH_bin_36_GM001689, YH_bin_36_GM001435, YH_bin_36_GM000544, YH_bin_36_GM000990, YH_bin_36_GM001523, YH_bin_36_GM002293, YH_bin_36_GM002294